C_beijerinckii_791 (DriesClose/Validation-PaRMMoSaHN): TCA cycle II (plants and fungi)
Organism: an organism or community that the file does not name
18 reactions and 16 genes.

- H2O + Acetyl-CoA + Oxaloacetate -> H+ + CoA + Citrate in the cytosol. acetyl-CoA:oxaloacetate C-acetyltransferase (thioester-hydrolysing) (EC 2.3.3.3, 2.3.3.16, 2.3.3.1, 4.1.3.7), encoded by HFBJIN_00390. KEGG R00351; MetaNetX MNXR96920.
- Citrate <-> Isocitrate in the cytosol. citrate hydroxymutase (EC 4.2.1.3, 4.2.1.4), encoded by HFBJIN_00395. KEGG R01324; MetaNetX MNXR95384.
- NAD + Isocitrate -> CO2 + NADH + 2-Oxoglutarate in the cytosol. Isocitrate:NAD+ oxidoreductase (decarboxylating) (EC 1.1.1.87, 1.1.1.286), encoded by HFBJIN_01275. KEGG R00709; MetaNetX MNXR100782.
- Isocitrate <-> H2O + cis-Aconitate in the cytosol. isocitrate hydro-lyase (cis-aconitate-forming) (EC 4.2.1.3, 4.2.1.4), encoded by HFBJIN_00395. KEGG R01900; MetaNetX MNXR95387.
- Citrate <-> H2O + cis-Aconitate in the cytosol. citrate hydro-lyase (cis-aconitate-forming) (EC 4.2.1.3, 4.2.1.4), encoded by HFBJIN_00395. KEGG R01325; MetaNetX MNXR95386.
- D-threo-Isocitric acid <-> H2O + cis-Aconitate in the cytosol. isocitrate hydro-lyase (cis-aconitate-forming) (EC 4.2.1.3, 4.2.1.4), encoded by HFBJIN_00395.
- D-erythro-Isocitric acid <-> H2O + cis-Aconitate in the cytosol. isocitrate hydro-lyase (cis-aconitate-forming) (EC 4.2.1.3, 4.2.1.4), encoded by HFBJIN_00395.
- Citrate <-> D-threo-Isocitric acid in the cytosol. citrate hydroxymutase (EC 4.2.1.3, 4.2.1.4), encoded by HFBJIN_00395.
- Citrate <-> D-erythro-Isocitric acid in the cytosol. citrate hydroxymutase (EC 4.2.1.3, 4.2.1.4), encoded by HFBJIN_00395.
- L-Malate <-> H2O + Fumarate in the cytosol. (S)-malate hydro-lyase (fumarate-forming) (EC 4.2.1.2), encoded by HFBJIN_12180 or HFBJIN_16740 or HFBJIN_16900. KEGG R01082; MetaNetX MNXR99705.
- Fumarate + Menaquinol 8 -> Succinate + Menaquinone 8 in the cytosol. fumarate reductase (EC 1.3.5.4), encoded by HFBJIN_04425 and (HFBJIN_10700 or HFBJIN_10705) and HFBJIN_19330 and HFBJIN_21305.
- ATP + CoA + Succinate <-> Phosphate + ADP + Succinyl-CoA in the cytosol. Succinate:CoA ligase (ADP-forming) (EC 6.2.1.5), encoded by (HFBJIN_13680 or HFBJIN_15120 or HFBJIN_19625) and (HFBJIN_15125 or HFBJIN_19620). KEGG R00405; MetaNetX MNXR104635.
- Succinate + Ubiquinone-8 -> Fumarate + Ubiquinol-8 in the cytosol. fumarate reductase complex (i.e. FRD, involved in anaerobic respiration, repressed in aerobic respiration) (EC 1.3.5.1), encoded by HFBJIN_04425.
- Fumarate + 2-Demethylmenaquinol 8 -> Succinate + 2-Demethylmenaquinone 8 in the cytosol. fumarate reductase (EC 1.3.5.4), encoded by HFBJIN_04425 and (HFBJIN_10700 or HFBJIN_10705) and HFBJIN_19330 and HFBJIN_21305.
- Succinate + Ubiquinone-6 -> Fumarate + Ubiquinol-6 in the cytosol. Succinic dehydrogenase (EC 1.3.5.1), encoded by HFBJIN_04425.
- Fumarate [cytosol] + mql7 [extracellular space] <-> Succinate [cytosol] + Menaquinone 7 [extracellular space]. succinate dehydrogenase (menaquinol 7:0 proton) (EC 1.3.5.4), encoded by HFBJIN_04425 and (HFBJIN_10700 or HFBJIN_10705) and HFBJIN_19330 and HFBJIN_21305.
- Fumarate [cytosol] + methymenaquinol 7 [extracellular space] -> Succinate [cytosol] + methylmenaquinone 7 [extracellular space]. succinate dehydrogenase (methylmenaquinol 7: 0proton) (EC 1.3.5.4), encoded by HFBJIN_04425 and (HFBJIN_10700 or HFBJIN_10705) and HFBJIN_19330 and HFBJIN_21305.
- H+ + ATP + CoA + Itaconate <-> Phosphate + ADP + Itaconyl-CoA in the cytosol. Itaconate:CoA ligase (ADP-forming) (EC 6.2.1.5), encoded by (HFBJIN_13680 or HFBJIN_15120 or HFBJIN_19625) and (HFBJIN_15125 or HFBJIN_19620). KEGG R02404; MetaNetX MNXR100884.